One subsystem of Lactobacillus agilis strain UMNLA5 (Tjmoutinho/Lactobacillus), a genome-scale metabolic model of Ligilactobacillus agilis: 22 reactions and 30 genes.
The model file names no subsystems; reactions are grouped by the subsystem or pathway that their identifiers have in BiGG, VMH, KEGG or MetaCyc, so a group may be only a fragment of its pathway.

- ATP + Oxaloacetate -> ADP + CO2 + Phosphoenolpyruvate in the cytosol. ATP:oxaloacetate carboxy-lyase (transphosphorylating;phosphoenolpyruvate-forming) (EC 4.1.1.49), encoded by 1601_._10_._peg_._246.
- Oxaloacetate + ITP <-> CO2 + Phosphoenolpyruvate + IDP in the cytosol. ITP:oxaloacetate carboxy-lyase (adding ITP; phosphoenolpyruvate-forming) (EC 4.1.1.32), encoded by 1601_._10_._peg_._1288.
- ATP + Pyruvate <-> ADP + Phosphoenolpyruvate + H+ in the cytosol. ATP:pyruvate 2-O-phosphotransferase (EC 2.7.1.40), encoded by 1601_._10_._peg_._1495.
- 2-Phospho-D-glycerate <-> H2O + Phosphoenolpyruvate in the cytosol. 2-phospho-D-glycerate hydro-lyase (phosphoenolpyruvate-forming) (EC 4.2.1.11), encoded by 1601_._10_._peg_._897.
- H2O + Salicin-6P -> beta-D-Glucose 6-phosphate + Saligenin in the cytosol. Salicin 6-phosphate glucohydrolase (EC 3.2.1.86), encoded by (1601_._10_._peg_._1007 or 1601_._10_._peg_._278 or 1601_._10_._peg_._279 or 1601_._10_._peg_._916) or (1601_._10_._peg_._1007 or 1601_._10_._peg_._278 or 1601_._10_._peg_._279 or 1601_._10_._peg_._916).
- beta-D-Glucose 6-phosphate <-> D-fructose-6-phosphate in the cytosol. beta-D-Glucose 6-phosphate ketol-isomerase (EC 5.3.1.9), encoded by 1601_._10_._peg_._1195.
- ATP + beta-D-Glucose <-> ADP + H+ + beta-D-Glucose 6-phosphate in the cytosol. ATP:beta-D-glucose 6-phosphotransferase (EC 2.7.1.1, 2.7.1.2), encoded by 1601_._10_._peg_._1300.
- D-glucose-6-phosphate <-> beta-D-Glucose 6-phosphate in the cytosol. alpha-D-Glucose 6-phosphate ketol-isomerase (EC 5.1.3.15, 5.3.1.9), encoded by 1601_._10_._peg_._1195.
- NAD + Phosphate + Glyceraldehyde3-phosphate <-> NADH + H+ + 1,3-Bisphospho-D-glycerate in the cytosol. D-Glyceraldehyde-3-phosphate:NAD+ oxidoreductase(phosphorylating) (EC 1.2.1.12, 1.2.1.59), encoded by 1601_._10_._peg_._894.
- ATP + 3-Phosphoglycerate <-> ADP + 1,3-Bisphospho-D-glycerate in the cytosol. ATP:3-phospho-D-glycerate 1-phosphotransferase (EC 2.7.2.3), encoded by 1601_._10_._peg_._895.
- H+ + 1,3-Bisphospho-D-glycerate <-> DPG in the cytosol. 3-phospho-D-glycerate 1,2-phosphomutase (EC 5.4.2.1, 5.4.2.4), encoded by 1601_._10_._peg_._880.
- Oxaloacetate + GTP -> CO2 + GDP + Phosphoenolpyruvate in the cytosol. GTP:oxaloacetate carboxy-lyase (adding GTP;phosphoenolpyruvate-forming) (EC 4.1.1.32), encoded by 1601_._10_._peg_._1288.
- NAD + L-Lactate <-> NADH + Pyruvate + H+ in the cytosol. (S)-Lactate:NAD+ oxidoreductase (EC 1.1.1.27), encoded by (1601_._10_._peg_._1919 or 1601_._10_._peg_._67) or (1601_._10_._peg_._1919 or 1601_._10_._peg_._67).
- Pyruvate + TPP + H+ -> CO2 + 2-Hydroxyethyl-ThPP in the cytosol. pyruvate:thiamin diphosphate acetaldehydetransferase (decarboxylating) (EC 1.2.4.1, 2.2.1.6, 4.1.1.1), encoded by 1601_._10_._peg_._566 or (1601_._10_._peg_._765 and 1601_._10_._peg_._766).
- Lipoamide + 2-Hydroxyethyl-ThPP <-> TPP + S-Acetyldihydrolipoamide in the cytosol. 2-(alpha-Hydroxyethyl)thiamine diphosphate:lipoamide (EC 1.2.4.1), encoded by 1601_._10_._peg_._765 and 1601_._10_._peg_._766.
- Acetyl-CoA + Dihydrolipoamide <-> CoA + S-Acetyldihydrolipoamide in the cytosol. acetyl-CoA:enzyme N6-(dihydrolipoyl)lysine S-acetyltransferase (EC 2.3.1.12), encoded by 1601_._10_._peg_._767.
- Glyceraldehyde3-phosphate <-> Glycerone-phosphate in the cytosol. D-glyceraldehyde-3-phosphate aldose-ketose-isomerase (EC 5.3.1.1), encoded by 1601_._10_._peg_._896.
- H2O + Arbutin-6P -> Quinol + beta-D-Glucose 6-phosphate in the cytosol. Arbutin 6-phosphate glucohydrolase (EC 3.2.1.86), encoded by (1601_._10_._peg_._1007 or 1601_._10_._peg_._278 or 1601_._10_._peg_._279 or 1601_._10_._peg_._916) or (1601_._10_._peg_._1007 or 1601_._10_._peg_._278 or 1601_._10_._peg_._279 or 1601_._10_._peg_._916).
- 2-Phospho-D-glycerate <-> 3-Phosphoglycerate in the cytosol. 2-Phospho-D-glycerate 2,3-phosphomutase (EC 5.4.2.1, 5.4.2.11, 5.4.2.12), encoded by 1601_._10_._peg_._1338 or 1601_._10_._peg_._1349 or 1601_._10_._peg_._143 or 1601_._10_._peg_._1745 or 1601_._10_._peg_._390.
- NAD + Ethanol <-> NADH + H+ + Acetaldehyde in the cytosol. Ethanol:NAD+ oxidoreductase (EC 1.1.1.1, 1.1.1.71), encoded by (1601_._10_._peg_._1002 or 1601_._10_._peg_._27 or 1601_._10_._peg_._290) or (1601_._10_._peg_._1002 or 1601_._10_._peg_._27 or 1601_._10_._peg_._290).
- Glucose-1-phosphate <-> D-glucose-6-phosphate in the cytosol. alpha-D-Glucose 1-phosphate 1,6-phosphomutase (EC 5.4.2.2, 5.4.2.5), encoded by 1601_._10_._peg_._318.
- D-Glucose <-> beta-D-Glucose in the cytosol. D-glucose 1-epimerase (EC 5.1.3.3), encoded by 1601_._10_._peg_._1343.

Genes: 1601_._10_._peg_._246, 1601_._10_._peg_._765, 1601_._10_._peg_._766, 1601_._10_._peg_._1288, 1601_._10_._peg_._1495, 1601_._10_._peg_._1007, 1601_._10_._peg_._278, 1601_._10_._peg_._279, 1601_._10_._peg_._916, 1601_._10_._peg_._894, 1601_._10_._peg_._1195, 1601_._10_._peg_._1919, 1601_._10_._peg_._67, 1601_._10_._peg_._896, 1601_._10_._peg_._767, 1601_._10_._peg_._1300, 1601_._10_._peg_._895, 1601_._10_._peg_._1338, 1601_._10_._peg_._1349, 1601_._10_._peg_._143, 1601_._10_._peg_._1745, 1601_._10_._peg_._390, 1601_._10_._peg_._1002, 1601_._10_._peg_._27, 1601_._10_._peg_._290, 1601_._10_._peg_._566, 1601_._10_._peg_._897, 1601_._10_._peg_._880, 1601_._10_._peg_._318, 1601_._10_._peg_._1343

Subsystem: Glycolysis / Gluconeogenesis